Glycolysis / Gluconeogenesis in an organism or community that the file does not name
Subsystem of 1174 (emmaatlls/git_repository_emma), a genome-scale metabolic model of an organism or community that the file does not name. It holds 20 reactions and 24 genes.
The model file names no subsystems; reactions are grouped by the subsystem or pathway that their identifiers have in BiGG, VMH, KEGG or MetaCyc, so a group may be only a fragment of its pathway.

1. Alcohol dehydrogenase (ethanol, NADP), EC 1.1.1.1, 1.1.1.184, 1.1.1.2, 1.1.1.21, 1.1.1.71
   Ethanol + NADP+ <=> Acetaldehyde + H+ + NADPH  (cytosol)
   Genes: CMLODL_01996

2. Enolase, EC 4.2.1.11
   D-Glycerate 2-phosphate <=> H2O + Phosphoenolpyruvate  (cytosol)
   Genes: CMLODL_01705

3. Pyruvate kinase, EC 2.7.1.40
   ADP + H+ + Phosphoenolpyruvate => ATP + Pyruvate  (cytosol)
   Genes: CMLODL_03839 or CMLODL_04785

4. L-lactate dehydrogenase, EC 1.1.1.27
   L-Lactate + NAD+ <=> H+ + NADH + Pyruvate  (cytosol)
   Genes: CMLODL_04049

5. Pyruvate dehydrogenase, EC 1.2.1.51, 1.2.4.1, 1.8.1.4, 2.3.1.12
   CoA + NAD+ + Pyruvate => Acetyl-CoA + CO2 + NADH  (cytosol)
   Genes: CMLODL_02999 or (CMLODL_02987 and CMLODL_02999) or (CMLODL_02997 and CMLODL_02998 and CMLODL_02999)

6. Phosphoenolpyruvate synthase, EC 2.7.9.2
   ATP + H2O + Pyruvate => AMP + 2 H+ + Phosphoenolpyruvate + Phosphate  (cytosol)
   Genes: CMLODL_02139

7. Fructose-bisphosphate aldolase, EC 4.1.2.13
   D-Fructose 1,6-bisphosphate <=> Dihydroxyacetone phosphate + Glyceraldehyde 3-phosphate  (cytosol)
   Genes: CMLODL_04789

8. Triose-phosphate isomerase, EC 5.3.1.1
   Dihydroxyacetone phosphate <=> Glyceraldehyde 3-phosphate  (cytosol)
   Genes: CMLODL_03373

9. Glyceraldehyde-3-phosphate dehydrogenase, EC 1.2.1.12, 1.2.1.59
   Glyceraldehyde 3-phosphate + NAD+ + Phosphate <=> 3-Phospho-D-glyceroyl phosphate + H+ + NADH  (cytosol)
   Genes: CMLODL_05241

10. Glyceraldehyde-3-phosphate dehydrogenase (NAD(P)+) (phosphorylating), EC 1.2.1.13, 1.2.1.59
   3-Phospho-D-glyceroyl phosphate + H+ + NADPH => Glyceraldehyde 3-phosphate + NADP+ + Phosphate  (cytosol)
   Genes: CMLODL_05297

11. GD3P2
   Glyceraldehyde 3-phosphate + H2O + NADP+ => 3-Phospho-D-glycerate + 2 H+ + NADPH  (cytosol)
   Genes: CMLODL_05297

12. Phosphoglycerate kinase, EC 2.7.2.3
   3-Phospho-D-glycerate + ATP <=> 3-Phospho-D-glyceroyl phosphate + ADP  (cytosol)
   Genes: CMLODL_05115

13. Phosphoglycerate mutase, EC 5.4.2.1, 5.4.2.11, 5.4.2.12
   D-Glycerate 2-phosphate <=> 3-Phospho-D-glycerate  (cytosol)
   Genes: CMLODL_00755

14. Fructose-bisphosphatase, EC 3.1.3.11
   D-Fructose 1,6-bisphosphate + H2O => D-Fructose 6-phosphate + Phosphate  (cytosol)
   Genes: CMLODL_01337

15. Glucose-6-phosphate isomerase, EC 5.3.1.9
   D-Glucose 6-phosphate <=> D-Fructose 6-phosphate  (cytosol)
   Genes: CMLODL_01641

16. Aldose 1-epimerase (glucose)
   D-Glucose (glc__bD_c) <=> D-Glucose (glc__D_c)  (cytosol)
   Genes: CMLODL_03983

17. Hexokinase (D-glucose:ATP), EC 2.7.1.1, 2.7.1.2
   ATP + D-Glucose => ADP + D-Glucose 6-phosphate + H+  (cytosol)
   Genes: CMLODL_01213 or CMLODL_04593

18. Glycine-cleavage complex, EC 1.8.1.4
   Dihydrolipolprotein H2S2X + NAD+ => H+ + Lipoylprotein S2X + NADH  (cytosol)

19. Glucose-1-phosphate adenylyltransferase, EC 2.7.7.27
   ATP + D-Glucose 1-phosphate + H+ => ADPglucose + Diphosphate  (cytosol)
   Genes: CMLODL_00974 or CMLODL_03849

20. Phosphoenolpyruvate carboxykinase (GTP), EC 4.1.1.32
   GTP + Oxaloacetate => CO2 + GDP + Phosphoenolpyruvate  (cytosol)
   Genes: CMLODL_05402

Genes: CMLODL_01996, CMLODL_01705, CMLODL_04789, CMLODL_01337, CMLODL_03983, CMLODL_05241, CMLODL_05297, CMLODL_00974, CMLODL_03849, CMLODL_01213, CMLODL_04593, CMLODL_04049, CMLODL_02999, CMLODL_02987, CMLODL_02997, CMLODL_02998, CMLODL_05402, CMLODL_01641, CMLODL_05115, CMLODL_00755, CMLODL_02139, CMLODL_03839, CMLODL_04785, CMLODL_03373